One subsystem of AGORA 1.03 Propionibacterium granulosum DSM 20700, a genome-scale metabolic model of Propionibacterium granulosum DSM 20700: 6 reactions and 7 genes.

- L-arabinitol + NADP+ ⇌ L-arabinose + H+ + NADPH in the cytosol. L-arabinitol:NADP oxidoreductase, encoded by g.207782.CDS.850.
- L-arabinose ⇌ L-Ribulose in the cytosol. L-arabinose isomerase (EC 5.3.1.4, 5.3.1.5), encoded by g.207782.CDS.1100 or g.207782.CDS.559 or g.207782.CDS.835.
- L-Ribulose 5-phosphate ⇌ L-Xylulose 5-phosphate in the cytosol. L-ribulose-5-phosphate 3-epimerase, encoded by g.207782.CDS.430.
- D-ribulose → D-Arabinose in the cytosol. Ribulose isomerase, irreversible, encoded by unknown gene.
- H2O + 2 NAD+ + UDPglucose ⇌ 3 H+ + 2 NADH + UDP-D-glucuronate in the cytosol. UDPglucoseNAD+ oxidoreductase, encoded by g.207782.CDS.1867.
- aldehydo-D-xylose ⇌ D-xylulose in the cytosol. xylose isomerase (EC 5.3.1.5), encoded by g.207782.CDS.490.

Genes: g.207782.CDS.850, g.207782.CDS.1100, g.207782.CDS.559, g.207782.CDS.835, g.207782.CDS.430, g.207782.CDS.1867, g.207782.CDS.490

Subsystem: Pentose and glucuronate interconversions